One subsystem of AGORA2 Enterococcus faecium UAA723, a genome-scale metabolic model of Enterococcus faecium UAA723, version 2.01: 6 reactions and 8 genes.

- L-alanine <-> D-alanine in the cytosol. Alanine Racemase (EC 5.1.1.1), encoded by 1157461.3.222.peg.
- 2 D-alanine + ATP -> ADP + D-Alanyl-D-alanine + proton + hydrogenphosphate in the cytosol. D-alanine--D-alanine ligase (EC 6.3.2.4), no gene assigned.
- N(omega)-(L-Arginino)succinate <-> L-arginine + Fumarate in the cytosol. Argininosuccinate Lyase (EC 4.3.2.1), encoded by 1157461.3.2203_25.peg.
- L-aspartate + ATP + L-glutamine + Water -> AMP + L-asparagine + L-glutamate + proton + Diphosphate in the cytosol. Asparagine Synthase (Glutamine-Hydrolysing) (EC 6.3.5.4), encoded by 1157461.3.1644_11.peg.
- L-asparagine + Water -> L-aspartate + Ammonium in the cytosol. L-Asparagine Amidohydrolase / Cyanoamino Acid Metabolism / Nitrogen Metabolism Ec:3.5.1.1 Ec:3.5.1.38, encoded by 1157461.3.1375_15.peg.
- 2-Oxoglutarate + L-aspartate <-> L-glutamate + Oxaloacetate in the cytosol. Aspartate Transaminase (EC 2.6.1.1), encoded by 1157461.3.1056.peg or 1157461.3.1204.peg or 1157461.3.771.peg or 1157461.3.847.peg.

Genes: 1157461.3.222.peg, 1157461.3.2203_25.peg, 1157461.3.1644_11.peg, 1157461.3.1056.peg, 1157461.3.1204.peg, 1157461.3.771.peg, 1157461.3.847.peg, 1157461.3.1375_15.peg

Subsystem: Alanine and aspartate metabolism